# Biosynthesis of secondary metabolites - Enterobacter hormaechei subsp. xiangfangensis (part 1 of 3)
KEGG pathway exf01110
Organism: Enterobacter hormaechei subsp. xiangfangensis (Prokaryotes > Bacteria > Enterobacteria > Enterobacter)
Derived from the reference map by orthology, which does not show that the pathway is active here.
Class: Pathway map

Heme biosynthesis, plants and bacteria, glutamate => heme (module M00121, complete in this genome):
1. L-Glutamate <=> L-Glutamyl-tRNA(Glu). tRNA(Glu) + L-Glutamate + ATP <=> L-Glutamyl-tRNA(Glu) + Diphosphate + AMP (R05578, EC 6.1.1.17). Catalysed by glutamyl-tRNA synthetase: BFV63_15550.
2. L-Glutamyl-tRNA(Glu) <=> (S)-4-Amino-5-oxopentanoate. L-Glutamyl-tRNA(Glu) + NADPH + H+ <=> (S)-4-Amino-5-oxopentanoate + tRNA(Glu) + NADP+ (R04109, EC 1.2.1.70). Catalysed by glutamyl-tRNA reductase: BFV63_12575.
3. (S)-4-Amino-5-oxopentanoate <=> 5-Aminolevulinate. 5-Aminolevulinate <=> (S)-4-Amino-5-oxopentanoate (R02272, EC 5.4.3.8). Catalysed by glutamate-1-semialdehyde 2,1-aminomutase: BFV63_03965.
4. 5-Aminolevulinate <=> Porphobilinogen. 2 5-Aminolevulinate <=> Porphobilinogen + 2 H2O (R00036, EC 4.2.1.24). Catalysed by porphobilinogen synthase: BFV63_04605.
5. Porphobilinogen <=> Hydroxymethylbilane. 4 Porphobilinogen + H2O <=> Hydroxymethylbilane + 4 Ammonia (R00084, EC 2.5.1.61). Catalysed by hydroxymethylbilane synthase: BFV63_00905.
6. Hydroxymethylbilane <=> Uroporphyrinogen III. Hydroxymethylbilane <=> Uroporphyrinogen III + H2O (R03165, EC 4.2.1.75). Catalysed by uroporphyrinogen-III synthase: BFV63_00900.
7. Uroporphyrinogen III <=> Coproporphyrinogen III. Uroporphyrinogen III <=> Coproporphyrinogen III + 4 CO2 (R03197, EC 4.1.1.37). Catalysed by uroporphyrinogen decarboxylase: BFV63_01315.
8. Coproporphyrinogen III <=> Protoporphyrinogen IX. Coproporphyrinogen III + Oxygen <=> Protoporphyrinogen IX + 2 CO2 + 2 H2O (R03220, EC 1.3.3.3). Catalysed by coproporphyrinogen III oxidase: BFV63_15690. Alternatively: Coproporphyrinogen III + 2 S-Adenosyl-L-methionine <=> Protoporphyrinogen IX + 2 CO2 + 2 L-Methionine + 2 5'-Deoxyadenosine (R06895, EC 1.3.98.3). Catalysed by oxygen-independent coproporphyrinogen III oxidase: BFV63_21945.
9. Protoporphyrinogen IX <=> Protoporphyrin. Protoporphyrinogen IX + 3 Quinone <=> Protoporphyrin + 3 Hydroquinone (R09489, EC 1.3.5.3). Catalysed by menaquinone-dependent protoporphyrinogen oxidase: hemG (BFV63_21120).
10. Protoporphyrin <=> Heme. Protoporphyrin + Fe2+ <=> Heme + 2 H+ (R00310, EC 4.98.1.1). Catalysed by protoporphyrin/coproporphyrin ferrochelatase: BFV63_05190.

Valine/isoleucine biosynthesis, pyruvate => valine / 2-oxobutanoate => isoleucine (module M00019, complete in this genome):
1. Pyruvate <=> (S)-2-Acetolactate. (S)-2-Acetolactate + CO2 <=> 2 Pyruvate (R00226, EC 2.2.1.6). Catalysed by acetolactate synthase I/II/III large subunit: BFV63_00165, BFV63_03580, BFV63_05655, BFV63_18295, BFV63_21400; acetolactate synthase I/III small subunit: BFV63_00170, BFV63_03585; acetolactate synthase II small subunit: ilvM (BFV63_21395).
2. (S)-2-Acetolactate <=> 3-Hydroxy-3-methyl-2-oxobutanoic acid (R05071, EC 1.1.1.86). Catalysed by ketol-acid reductoisomerase: BFV63_21370.
3. 3-Hydroxy-3-methyl-2-oxobutanoic acid <=> (R)-2,3-Dihydroxy-3-methylbutanoate. (R)-2,3-Dihydroxy-3-methylbutanoate + NADP+ <=> 3-Hydroxy-3-methyl-2-oxobutanoic acid + NADPH + H+ (R04440, EC 1.1.1.86). Catalysed by ketol-acid reductoisomerase: BFV63_21370.
* Alternative to steps 2-3: (S)-2-Acetolactate => (R)-2,3-Dihydroxy-3-methylbutanoate. (R)-2,3-Dihydroxy-3-methylbutanoate + NADP+ <=> (S)-2-Acetolactate + NADPH + H+ (R04439, EC 1.1.1.86). Catalysed by ketol-acid reductoisomerase: BFV63_21370.
4. (R)-2,3-Dihydroxy-3-methylbutanoate <=> 3-Methyl-2-oxobutanoic acid. (R)-2,3-Dihydroxy-3-methylbutanoate <=> 3-Methyl-2-oxobutanoic acid + H2O (R04441, EC 4.2.1.9). Catalysed by dihydroxy-acid dehydratase: BFV63_21385.
5. 3-Methyl-2-oxobutanoic acid <=> L-Valine. L-Valine + 2-Oxoglutarate <=> 3-Methyl-2-oxobutanoic acid + L-Glutamate (R01214, EC 2.6.1.42). Catalysed by branched-chain amino acid aminotransferase: BFV63_21390.
6. New starting compound: 2-Oxobutanoate <=> (S)-2-Aceto-2-hydroxybutanoate. Pyruvate + 2-Oxobutanoate <=> (S)-2-Aceto-2-hydroxybutanoate + CO2 (R08648, EC 2.2.1.6). Catalysed by acetolactate synthase I/II/III large subunit: BFV63_00165, BFV63_03580, BFV63_05655, BFV63_18295, BFV63_21400; acetolactate synthase I/III small subunit: BFV63_00170, BFV63_03585; acetolactate synthase II small subunit: ilvM.
7. (S)-2-Aceto-2-hydroxybutanoate <=> (R)-3-Hydroxy-3-methyl-2-oxopentanoate (R05069, EC 1.1.1.86). Catalysed by ketol-acid reductoisomerase: BFV63_21370.
8. (R)-3-Hydroxy-3-methyl-2-oxopentanoate <=> (R)-2,3-Dihydroxy-3-methylpentanoate. (R)-2,3-Dihydroxy-3-methylpentanoate + NADP+ <=> (R)-3-Hydroxy-3-methyl-2-oxopentanoate + NADPH + H+ (R05068, EC 1.1.1.86). Catalysed by ketol-acid reductoisomerase: BFV63_21370.
9. (R)-2,3-Dihydroxy-3-methylpentanoate <=> (S)-3-Methyl-2-oxopentanoic acid. (R)-2,3-Dihydroxy-3-methylpentanoate <=> (S)-3-Methyl-2-oxopentanoic acid + H2O (R05070, EC 4.2.1.9). Catalysed by dihydroxy-acid dehydratase: BFV63_21385.
10. (S)-3-Methyl-2-oxopentanoic acid <=> L-Isoleucine. L-Isoleucine + 2-Oxoglutarate <=> (S)-3-Methyl-2-oxopentanoic acid + L-Glutamate (R02199, EC 2.6.1.42). Catalysed by branched-chain amino acid aminotransferase: BFV63_21390.

Histidine biosynthesis, PRPP => histidine (module M00026, complete in this genome):
1. 5-Phospho-alpha-D-ribose 1-diphosphate <=> 1-(5-Phospho-D-ribosyl)-ATP. 1-(5-Phospho-D-ribosyl)-ATP + Diphosphate <=> ATP + 5-Phospho-alpha-D-ribose 1-diphosphate (R01071, EC 2.4.2.17). Catalysed by ATP phosphoribosyltransferase: BFV63_14150.
2. 1-(5-Phospho-D-ribosyl)-ATP <=> Phosphoribosyl-AMP. 1-(5-Phospho-D-ribosyl)-ATP + H2O <=> Phosphoribosyl-AMP + Diphosphate (R04035, EC 3.6.1.31). Catalysed by phosphoribosyl-AMP cyclohydrolase / phosphoribosyl-ATP pyrophosphohydrolase: BFV63_14185.
3. Phosphoribosyl-AMP <=> 5-(5-Phospho-D-ribosylaminoformimino)-1-(5-phosphoribosyl)-imidazole-4-carboxamide. Phosphoribosyl-AMP + H2O <=> 5-(5-Phospho-D-ribosylaminoformimino)-1-(5-phosphoribosyl)-imidazole-4-carboxamide (R04037, EC 3.5.4.19). Catalysed by phosphoribosyl-AMP cyclohydrolase / phosphoribosyl-ATP pyrophosphohydrolase: BFV63_14185.
4. 5-(5-Phospho-D-ribosylaminoformimino)-1-(5-phosphoribosyl)-imidazole-4-carboxamide <=> N-(5'-Phospho-D-1'-ribulosylformimino)-5-amino-1-(5''-phospho-D-ribosyl)-4-imidazolecarboxamide (R04640, EC 5.3.1.16). Catalysed by phosphoribosylformimino-5-aminoimidazole carboxamide ribotide isomerase: BFV63_14175.
5. N-(5'-Phospho-D-1'-ribulosylformimino)-5-amino-1-(5''-phospho-D-ribosyl)-4-imidazolecarboxamide <=> D-erythro-1-(Imidazol-4-yl)glycerol 3-phosphate. N-(5'-Phospho-D-1'-ribulosylformimino)-5-amino-1-(5''-phospho-D-ribosyl)-4-imidazolecarboxamide + L-Glutamine <=> D-erythro-1-(Imidazol-4-yl)glycerol 3-phosphate + 1-(5'-Phosphoribosyl)-5-amino-4-imidazolecarboxamide + L-Glutamate (R04558, EC 4.3.2.10). Catalysed by imidazole glycerol-phosphate synthase subunit HisF: BFV63_14180; imidazole glycerol-phosphate synthase subunit HisH: BFV63_14170.
6. D-erythro-1-(Imidazol-4-yl)glycerol 3-phosphate <=> 3-(Imidazol-4-yl)-2-oxopropyl phosphate. D-erythro-1-(Imidazol-4-yl)glycerol 3-phosphate <=> 3-(Imidazol-4-yl)-2-oxopropyl phosphate + H2O (R03457, EC 4.2.1.19). Catalysed by imidazoleglycerol-phosphate dehydratase / histidinol-phosphatase: BFV63_14165.
7. 3-(Imidazol-4-yl)-2-oxopropyl phosphate <=> L-Histidinol phosphate. L-Histidinol phosphate + 2-Oxoglutarate <=> 3-(Imidazol-4-yl)-2-oxopropyl phosphate + L-Glutamate (R03243, EC 2.6.1.9). Catalysed by histidinol-phosphate aminotransferase: BFV63_14160.
8. L-Histidinol phosphate <=> L-Histidinol. L-Histidinol phosphate + H2O <=> L-Histidinol + Orthophosphate (R03013, EC 3.1.3.15). Catalysed by imidazoleglycerol-phosphate dehydratase / histidinol-phosphatase: BFV63_14165.
9. L-Histidinol <=> L-Histidinal. L-Histidinol + NAD+ <=> L-Histidinal + NADH + H+ (R03012, EC 1.1.1.23). Catalysed by histidinol dehydrogenase: BFV63_14155.
10. L-Histidinal <=> L-Histidine. L-Histidinal + H2O + NAD+ <=> L-Histidine + NADH + H+ (R01163, EC 1.1.1.23). Catalysed by histidinol dehydrogenase: BFV63_14155.

Riboflavin biosynthesis, plants and bacteria, GTP => riboflavin/FMN/FAD (module M00125, complete in this genome):
1. GTP <=> 2,5-Diamino-6-(5-phospho-D-ribosylamino)pyrimidin-4(3H)-one. GTP + 4 H2O <=> Formate + 2,5-Diamino-6-(5-phospho-D-ribosylamino)pyrimidin-4(3H)-one + 2 Orthophosphate (R00425, EC 3.5.4.25). Catalysed by GTP cyclohydrolase II: BFV63_12195.
2. 2,5-Diamino-6-(5-phospho-D-ribosylamino)pyrimidin-4(3H)-one <=> 5-Amino-6-(5'-phosphoribosylamino)uracil. 2,5-Diamino-6-(5-phospho-D-ribosylamino)pyrimidin-4(3H)-one + H2O <=> 5-Amino-6-(5'-phosphoribosylamino)uracil + Ammonia (R03459, EC 3.5.4.26). Catalysed by diaminohydroxyphosphoribosylaminopyrimidine deaminase / 5-amino-6-(5-phosphoribosylamino)uracil reductase: BFV63_04825.
3. 5-Amino-6-(5'-phosphoribosylamino)uracil <=> 5-Amino-6-(5'-phospho-D-ribitylamino)uracil. 5-Amino-6-(5'-phospho-D-ribitylamino)uracil + NADP+ <=> 5-Amino-6-(5'-phosphoribosylamino)uracil + NADPH + H+ (R03458, EC 1.1.1.193). Catalysed by diaminohydroxyphosphoribosylaminopyrimidine deaminase / 5-amino-6-(5-phosphoribosylamino)uracil reductase: BFV63_04825.
4. 5-Amino-6-(5'-phospho-D-ribitylamino)uracil <=> 5-Amino-6-(1-D-ribitylamino)uracil. 5-Amino-6-(5'-phospho-D-ribitylamino)uracil + H2O <=> 5-Amino-6-(1-D-ribitylamino)uracil + Orthophosphate (R07280, EC 3.1.3.104). Catalysed by FMN hydrolase / 5-amino-6-(5-phospho-D-ribitylamino)uracil phosphatase: BFV63_07045; FMN hydrolase / 5-amino-6-(5-phospho-D-ribitylamino)uracil phosphatase: BFV63_00940.
5. New starting compound: D-Ribulose 5-phosphate <=> L-3,4-Dihydroxybutan-2-one 4-phosphate. D-Ribulose 5-phosphate <=> L-3,4-Dihydroxybutan-2-one 4-phosphate + Formate (R07281, EC 4.1.99.12). Catalysed by 3,4-dihydroxy 2-butanone 4-phosphate synthase: BFV63_18830.
6. 5-Amino-6-(1-D-ribitylamino)uracil + L-3,4-Dihydroxybutan-2-one 4-phosphate <=> 6,7-Dimethyl-8-(D-ribityl)lumazine. 5-Amino-6-(1-D-ribitylamino)uracil + L-3,4-Dihydroxybutan-2-one 4-phosphate <=> 6,7-Dimethyl-8-(D-ribityl)lumazine + 2 H2O + Orthophosphate (R04457, EC 2.5.1.78). Catalysed by 6,7-dimethyl-8-ribityllumazine synthase: BFV63_04830.
7. 6,7-Dimethyl-8-(D-ribityl)lumazine <=> Riboflavin. 2 6,7-Dimethyl-8-(D-ribityl)lumazine <=> Riboflavin + 5-Amino-6-(1-D-ribitylamino)uracil (R00066, EC 2.5.1.9). Catalysed by riboflavin synthase: BFV63_09575.
8. Riboflavin <=> FMN. ATP + Riboflavin <=> ADP + FMN (R00549, EC 2.7.1.26). Catalysed by riboflavin kinase / FMN adenylyltransferase: BFV63_03385.
9. FMN <=> FAD. ATP + FMN <=> Diphosphate + FAD (R00161, EC 2.7.7.2). Catalysed by riboflavin kinase / FMN adenylyltransferase: BFV63_03385.

Menaquinone biosynthesis, chorismate (+ polyprenyl-PP) => menaquinol (module M00116, complete in this genome):
1. Chorismate <=> Isochorismate (R01717, EC 5.4.4.2). Catalysed by isochorismate synthase: BFV63_05800; menaquinone-specific isochorismate synthase: BFV63_15090.
2. Isochorismate <=> 2-Succinyl-5-enolpyruvyl-6-hydroxy-3-cyclohexene-1-carboxylate. Isochorismate + 2-Oxoglutarate <=> 2-Succinyl-5-enolpyruvyl-6-hydroxy-3-cyclohexene-1-carboxylate + CO2 (R08165, EC 2.2.1.9). Catalysed by 2-succinyl-5-enolpyruvyl-6-hydroxy-3-cyclohexene-1-carboxylate synthase: BFV63_15085.
3. 2-Succinyl-5-enolpyruvyl-6-hydroxy-3-cyclohexene-1-carboxylate <=> (1R,6R)-6-Hydroxy-2-succinylcyclohexa-2,4-diene-1-carboxylate. 2-Succinyl-5-enolpyruvyl-6-hydroxy-3-cyclohexene-1-carboxylate <=> (1R,6R)-6-Hydroxy-2-succinylcyclohexa-2,4-diene-1-carboxylate + Pyruvate (R08166, EC 4.2.99.20). Catalysed by 2-succinyl-6-hydroxy-2,4-cyclohexadiene-1-carboxylate synthase: BFV63_15080.
4. (1R,6R)-6-Hydroxy-2-succinylcyclohexa-2,4-diene-1-carboxylate <=> 2-Succinylbenzoate. 2-Succinylbenzoate + H2O <=> (1R,6R)-6-Hydroxy-2-succinylcyclohexa-2,4-diene-1-carboxylate (R04031, EC 4.2.1.113). Catalysed by o-succinylbenzoate synthase: BFV63_15070.
5. 2-Succinylbenzoate <=> 2-Succinylbenzoyl-CoA. ATP + 2-Succinylbenzoate + CoA <=> AMP + Diphosphate + 2-Succinylbenzoyl-CoA (R04030, EC 6.2.1.26). Catalysed by o-succinylbenzoate---CoA ligase: BFV63_15065.
6. 2-Succinylbenzoyl-CoA <=> 1,4-Dihydroxy-2-naphthoyl-CoA. 2-Succinylbenzoyl-CoA <=> 1,4-Dihydroxy-2-naphthoyl-CoA + H2O (R07263, EC 4.1.3.36). Catalysed by naphthoate synthase: BFV63_15075.
7. 1,4-Dihydroxy-2-naphthoyl-CoA <=> 1,4-Dihydroxy-2-naphthoate. 1,4-Dihydroxy-2-naphthoyl-CoA + H2O <=> 1,4-Dihydroxy-2-naphthoate + CoA (R07262, EC 3.1.2.28). Catalysed by 1,4-dihydroxy-2-naphthoyl-CoA hydrolase: BFV63_09310.
8. 1,4-Dihydroxy-2-naphthoate + all-trans-Polyprenyl diphosphate <=> Demethylmenaquinol. all-trans-Polyprenyl diphosphate + 1,4-Dihydroxy-2-naphthoate <=> Demethylmenaquinol + Diphosphate + CO2 (R10757, EC 2.5.1.74). Catalysed by 1,4-dihydroxy-2-naphthoate polyprenyltransferase: BFV63_21620.
9. Demethylmenaquinol <=> Menaquinol. Demethylmenaquinol + S-Adenosyl-L-methionine <=> Menaquinol + S-Adenosyl-L-homocysteine (R09736, EC 2.1.1.163). Catalysed by demethylmenaquinone methyltransferase / 2-methoxy-6-polyprenyl-1,4-benzoquinol methylase: BFV63_01025.

Ubiquinone biosynthesis, prokaryotes, chorismate (+ polyprenyl-PP) => ubiquinol (module M00117, complete in this genome):
1. Chorismate <=> 4-Hydroxybenzoate. 4-Hydroxybenzoate + Pyruvate <=> Chorismate (R01302, EC 4.1.3.40). Catalysed by chorismate lyase: BFV63_01495.
2. 4-Hydroxybenzoate + all-trans-Polyprenyl diphosphate <=> 4-Hydroxy-3-polyprenylbenzoate. all-trans-Polyprenyl diphosphate + 4-Hydroxybenzoate <=> 4-Hydroxy-3-polyprenylbenzoate + Diphosphate (R05000, EC 2.5.1.39). Catalysed by 4-hydroxybenzoate polyprenyltransferase: BFV63_01500.
3. 4-Hydroxy-3-polyprenylbenzoate <=> 2-Polyprenylphenol. 2-Polyprenylphenol + CO2 <=> 4-Hydroxy-3-polyprenylbenzoate (R04985, EC 4.1.1.98). Catalysed by 4-hydroxy-3-polyprenylbenzoate decarboxylase: BFV63_01065; flavin prenyltransferase: BFV63_15315, BFV63_17415.
4. 2-Polyprenylphenol <=> 2-Polyprenyl-6-hydroxyphenol. 2-Polyprenylphenol + NADPH + H+ + Oxygen <=> 2-Polyprenyl-6-hydroxyphenol + NADP+ + H2O (R08768, EC 1.14.13.240). Catalysed by 2-polyprenylphenol 6-hydroxylase: BFV63_18175.
5. 2-Polyprenyl-6-hydroxyphenol <=> 2-Polyprenyl-6-methoxyphenol. 2-Polyprenyl-6-hydroxyphenol + S-Adenosyl-L-methionine <=> 2-Polyprenyl-6-methoxyphenol + S-Adenosyl-L-homocysteine (R08769, EC 2.1.1.222). Catalysed by 2-polyprenyl-6-hydroxyphenyl methylase / 3-demethylubiquinone-9 3-methyltransferase: BFV63_14985.
6. 2-Polyprenyl-6-methoxyphenol <=> 2-Methoxy-6-all-trans-polyprenyl-1,4-benzoquinol. 2-Polyprenyl-6-methoxyphenol + Oxygen <=> 2-Methoxy-6-all-trans-polyprenyl-1,4-benzoquinol + H2O (R12658, EC 1.14.13.-). Catalysed by 2-octaprenyl-6-methoxyphenol hydroxylase: BFV63_18180.
7. 2-Methoxy-6-all-trans-polyprenyl-1,4-benzoquinol <=> 5-Methoxy-2-methyl-3-(all-trans-polyprenyl)benzene-1,4-diol. S-Adenosyl-L-methionine + 2-Methoxy-6-all-trans-polyprenyl-1,4-benzoquinol <=> S-Adenosyl-L-homocysteine + 5-Methoxy-2-methyl-3-(all-trans-polyprenyl)benzene-1,4-diol (R09737, EC 2.1.1.201). Catalysed by demethylmenaquinone methyltransferase / 2-methoxy-6-polyprenyl-1,4-benzoquinol methylase: BFV63_01025.
8. 5-Methoxy-2-methyl-3-(all-trans-polyprenyl)benzene-1,4-diol <=> 3-Demethylubiquinol. 5-Methoxy-2-methyl-3-(all-trans-polyprenyl)benzene-1,4-diol + Reduced acceptor + Oxygen <=> 3-Demethylubiquinol + Acceptor + H2O (R12067, EC 1.14.99.60). Catalysed by 3-demethoxyubiquinol 3-hydroxylase: ubiF (BFV63_06185).
9. 3-Demethylubiquinol <=> Ubiquinol. S-Adenosyl-L-methionine + 3-Demethylubiquinol <=> S-Adenosyl-L-homocysteine + Ubiquinol (R12657, EC 2.1.1.64). Catalysed by 2-polyprenyl-6-hydroxyphenyl methylase / 3-demethylubiquinone-9 3-methyltransferase: BFV63_14985.

C5 isoprenoid biosynthesis, non-mevalonate pathway (module M00096, complete in this genome):
1. D-Glyceraldehyde 3-phosphate + Pyruvate <=> 1-Deoxy-D-xylulose 5-phosphate. Pyruvate + D-Glyceraldehyde 3-phosphate <=> 1-Deoxy-D-xylulose 5-phosphate + CO2 (R05636, EC 2.2.1.7). Catalysed by 1-deoxy-D-xylulose-5-phosphate synthase: BFV63_04850.
2. 1-Deoxy-D-xylulose 5-phosphate <=> 2-C-Methyl-D-erythritol 4-phosphate. 2-C-Methyl-D-erythritol 4-phosphate + NADP+ <=> 1-Deoxy-D-xylulose 5-phosphate + NADPH + H+ (R05688, EC 1.1.1.267). Catalysed by 1-deoxy-D-xylulose-5-phosphate reductoisomerase: BFV63_04050.
3. 2-C-Methyl-D-erythritol 4-phosphate <=> 4-(Cytidine 5'-diphospho)-2-C-methyl-D-erythritol. 2-C-Methyl-D-erythritol 4-phosphate + CTP <=> 4-(Cytidine 5'-diphospho)-2-C-methyl-D-erythritol + Diphosphate (R05633, EC 2.7.7.60). Catalysed by 2-C-methyl-D-erythritol 4-phosphate cytidylyltransferase: BFV63_17470.
4. 4-(Cytidine 5'-diphospho)-2-C-methyl-D-erythritol <=> 2-Phospho-4-(cytidine 5'-diphospho)-2-C-methyl-D-erythritol. 4-(Cytidine 5'-diphospho)-2-C-methyl-D-erythritol + ATP <=> 2-Phospho-4-(cytidine 5'-diphospho)-2-C-methyl-D-erythritol + ADP (R05634, EC 2.7.1.148). Catalysed by 4-diphosphocytidyl-2-C-methyl-D-erythritol kinase: BFV63_12585.
5. 2-Phospho-4-(cytidine 5'-diphospho)-2-C-methyl-D-erythritol <=> 2-C-Methyl-D-erythritol 2,4-cyclodiphosphate. 2-Phospho-4-(cytidine 5'-diphospho)-2-C-methyl-D-erythritol <=> 2-C-Methyl-D-erythritol 2,4-cyclodiphosphate + CMP (R05637, EC 4.6.1.12). Catalysed by 2-C-methyl-D-erythritol 2,4-cyclodiphosphate synthase: BFV63_17465.
6. 2-C-Methyl-D-erythritol 2,4-cyclodiphosphate <=> 1-Hydroxy-2-methyl-2-butenyl 4-diphosphate. 2-C-Methyl-D-erythritol 2,4-cyclodiphosphate + 2 Reduced ferredoxin <=> 1-Hydroxy-2-methyl-2-butenyl 4-diphosphate + H2O + 2 Oxidized ferredoxin (R08689, EC 1.17.7.1). Catalysed by (E)-4-hydroxy-3-methylbut-2-enyl-diphosphate synthase: BFV63_15990. Alternatively: 1-Hydroxy-2-methyl-2-butenyl 4-diphosphate + H2O + Oxidized flavodoxin <=> 2-C-Methyl-D-erythritol 2,4-cyclodiphosphate + Reduced flavodoxin (R10859, EC 1.17.7.3). Catalysed by (E)-4-hydroxy-3-methylbut-2-enyl-diphosphate synthase: BFV63_15990.
7. 1-Hydroxy-2-methyl-2-butenyl 4-diphosphate <=> Isopentenyl diphosphate. 1-Hydroxy-2-methyl-2-butenyl 4-diphosphate + 2 Reduced ferredoxin + 2 H+ <=> Isopentenyl diphosphate + 2 Oxidized ferredoxin + H2O (R05884, EC 1.17.7.4). Catalysed by 4-hydroxy-3-methylbut-2-en-1-yl diphosphate reductase: BFV63_03405.
8. Isopentenyl diphosphate <=> Dimethylallyl diphosphate (R01123, EC 5.3.3.2). Catalysed by isopentenyl-diphosphate Delta-isomerase: BFV63_18065.

Siroheme biosynthesis, glutamyl-tRNA => siroheme (module M00846, complete in this genome):
1. L-Glutamyl-tRNA(Glu) <=> (S)-4-Amino-5-oxopentanoate. Reaction R04109 (BFV63_12575), as in step 2 of module M00121.
2. (S)-4-Amino-5-oxopentanoate <=> 5-Aminolevulinate. Reaction R02272 (BFV63_03965), as in step 3 of module M00121.
3. 5-Aminolevulinate <=> Porphobilinogen. Reaction R00036 (BFV63_04605), as in step 4 of module M00121.
4. Porphobilinogen <=> Hydroxymethylbilane. Reaction R00084 (BFV63_00905), as in step 5 of module M00121.
5. Hydroxymethylbilane <=> Uroporphyrinogen III. Reaction R03165 (BFV63_00900), as in step 6 of module M00121.
6. Uroporphyrinogen III <=> Precorrin 2. 2 S-Adenosyl-L-methionine + Uroporphyrinogen III <=> 2 S-Adenosyl-L-homocysteine + Precorrin 2 (R03194, EC 2.1.1.107). Catalysed by uroporphyrin-III C-methyltransferase / precorrin-2 dehydrogenase / sirohydrochlorin ferrochelatase: BFV63_17500, BFV63_20360; uroporphyrin-III C-methyltransferase: BFV63_00895.
7. Precorrin 2 <=> Sirohydrochlorin. Precorrin 2 + NAD+ <=> Sirohydrochlorin + NADH + H+ (R03947, EC 1.3.1.76). Catalysed by uroporphyrin-III C-methyltransferase / precorrin-2 dehydrogenase / sirohydrochlorin ferrochelatase: BFV63_17500, BFV63_20360.
8. Sirohydrochlorin <=> Siroheme. Siroheme + 2 H+ <=> Fe2+ + Sirohydrochlorin (R02864, EC 4.99.1.4). Catalysed by uroporphyrin-III C-methyltransferase / precorrin-2 dehydrogenase / sirohydrochlorin ferrochelatase: BFV63_17500, BFV63_20360.

Ubiquinone biosynthesis, O2-independent, prokaryotes, chorismate (+ polyprenyl-PP) => ubiquinol (module M00989, complete in this genome):
1. Chorismate <=> 4-Hydroxybenzoate. Reaction R01302 (BFV63_01495), as in step 1 of module M00117.
2. 4-Hydroxybenzoate + all-trans-Polyprenyl diphosphate <=> 4-Hydroxy-3-polyprenylbenzoate. Reaction R05000 (BFV63_01500), as in step 2 of module M00117.
3. 4-Hydroxy-3-polyprenylbenzoate <=> 2-Polyprenylphenol. Reaction R04985 (BFV63_01065, BFV63_15315, BFV63_17415), as in step 3 of module M00117.
4. 2-Polyprenylphenol <=> 2-Polyprenyl-6-hydroxyphenol. 2-Polyprenylphenol + Prephenate + Acceptor <=> 2-Polyprenyl-6-hydroxyphenol + Phenylpyruvate + CO2 + Reduced acceptor (R13439, EC 1.97.1.15). Catalysed by 2-(all-trans-polyprenyl)phenol 6-hydroxylase (prephenate) UbiU: BFV63_19330; 2-(all-trans-polyprenyl)phenol 6-hydroxylase (prephenate) UbiV: BFV63_19335.
5. 2-Polyprenyl-6-hydroxyphenol <=> 2-Polyprenyl-6-methoxyphenol. Reaction R08769 (BFV63_14985), as in step 5 of module M00117.
6. 2-Polyprenyl-6-methoxyphenol <=> 2-Methoxy-6-all-trans-polyprenyl-1,4-benzoquinol. 2-Polyprenyl-6-methoxyphenol + Prephenate + Acceptor <=> 2-Methoxy-6-all-trans-polyprenyl-1,4-benzoquinol + Phenylpyruvate + CO2 + Reduced acceptor (R13440, EC 1.97.1.15). Catalysed by 2-(all-trans-polyprenyl)phenol 6-hydroxylase (prephenate) UbiU: BFV63_19330; 2-(all-trans-polyprenyl)phenol 6-hydroxylase (prephenate) UbiV: BFV63_19335.
7. 2-Methoxy-6-all-trans-polyprenyl-1,4-benzoquinol <=> 5-Methoxy-2-methyl-3-(all-trans-polyprenyl)benzene-1,4-diol. Reaction R09737 (BFV63_01025), as in step 7 of module M00117.
8. 5-Methoxy-2-methyl-3-(all-trans-polyprenyl)benzene-1,4-diol <=> 3-Demethylubiquinol. 5-Methoxy-2-methyl-3-(all-trans-polyprenyl)benzene-1,4-diol + Prephenate + Acceptor <=> 3-Demethylubiquinol + Phenylpyruvate + CO2 + Reduced acceptor (R13441, EC 1.97.1.15). Catalysed by 2-(all-trans-polyprenyl)phenol 6-hydroxylase (prephenate) UbiU: BFV63_19330; 2-(all-trans-polyprenyl)phenol 6-hydroxylase (prephenate) UbiV: BFV63_19335.
9. 3-Demethylubiquinol <=> Ubiquinol. Reaction R12657 (BFV63_14985), as in step 9 of module M00117.

Shikimate pathway, phosphoenolpyruvate + erythrose-4P => chorismate (module M00022, complete in this genome):
1. Phosphoenolpyruvate + D-Erythrose 4-phosphate <=> 2-Dehydro-3-deoxy-D-arabino-heptonate 7-phosphate. Phosphoenolpyruvate + D-Erythrose 4-phosphate + H2O <=> 2-Dehydro-3-deoxy-D-arabino-heptonate 7-phosphate + Orthophosphate (R01826, EC 2.5.1.54). Catalysed by 3-deoxy-7-phosphoheptulonate synthase: BFV63_06535, BFV63_09270, BFV63_16550.
2. 2-Dehydro-3-deoxy-D-arabino-heptonate 7-phosphate <=> 3-Dehydroquinate. 2-Dehydro-3-deoxy-D-arabino-heptonate 7-phosphate <=> 3-Dehydroquinate + Orthophosphate (R03083, EC 4.2.3.4). Catalysed by 3-dehydroquinate synthase: BFV63_20395.
3. 3-Dehydroquinate <=> 3-Dehydroshikimate. 3-Dehydroquinate <=> 3-Dehydroshikimate + H2O (R03084, EC 4.2.1.10). Catalysed by 3-dehydroquinate dehydratase II: BFV63_19830.
4. 3-Dehydroshikimate <=> Shikimate. Shikimate + NADP+ <=> 3-Dehydroshikimate + NADPH + H+ (R02413, EC 1.1.1.25). Catalysed by shikimate dehydrogenase: BFV63_19950.
5. Shikimate <=> Shikimate 3-phosphate. ATP + Shikimate <=> ADP + Shikimate 3-phosphate (R02412, EC 2.7.1.71). Catalysed by shikimate kinase: BFV63_04690, BFV63_20400.
6. Shikimate 3-phosphate <=> 5-O-(1-Carboxyvinyl)-3-phosphoshikimate. Phosphoenolpyruvate + Shikimate 3-phosphate <=> Orthophosphate + 5-O-(1-Carboxyvinyl)-3-phosphoshikimate (R03460, EC 2.5.1.19). Catalysed by 3-phosphoshikimate 1-carboxyvinyltransferase: BFV63_07445.
7. 5-O-(1-Carboxyvinyl)-3-phosphoshikimate <=> Chorismate. 5-O-(1-Carboxyvinyl)-3-phosphoshikimate <=> Chorismate + Orthophosphate (R01714, EC 4.2.3.5). Catalysed by chorismate synthase: BFV63_15405.

Tryptophan biosynthesis, chorismate => tryptophan (module M00023, complete in this genome):
1. Chorismate <=> Anthranilate. Chorismate + Ammonia <=> Anthranilate + Pyruvate + H2O (R00985, EC 4.1.3.27). Catalysed by anthranilate synthase component I: BFV63_12265; anthranilate synthase/phosphoribosyltransferase: BFV63_12270. Alternatively: Chorismate + L-Glutamine <=> Anthranilate + Pyruvate + L-Glutamate (R00986, EC 4.1.3.27). Catalysed by anthranilate synthase component I: BFV63_12265; anthranilate synthase/phosphoribosyltransferase: BFV63_12270.
2. Anthranilate <=> N-(5-Phospho-D-ribosyl)anthranilate. N-(5-Phospho-D-ribosyl)anthranilate + Diphosphate <=> Anthranilate + 5-Phospho-alpha-D-ribose 1-diphosphate (R01073, EC 2.4.2.18). Catalysed by anthranilate synthase/phosphoribosyltransferase: BFV63_12270.
3. N-(5-Phospho-D-ribosyl)anthranilate <=> 1-(2-Carboxyphenylamino)-1-deoxy-D-ribulose 5-phosphate (R03509, EC 5.3.1.24). Catalysed by indole-3-glycerol phosphate synthase / phosphoribosylanthranilate isomerase: BFV63_12275.
4. 1-(2-Carboxyphenylamino)-1-deoxy-D-ribulose 5-phosphate <=> Indoleglycerol phosphate. 1-(2-Carboxyphenylamino)-1-deoxy-D-ribulose 5-phosphate <=> Indoleglycerol phosphate + CO2 + H2O (R03508, EC 4.1.1.48). Catalysed by indole-3-glycerol phosphate synthase / phosphoribosylanthranilate isomerase: BFV63_12275.
5. Indoleglycerol phosphate <=> L-Tryptophan. L-Serine + Indoleglycerol phosphate <=> L-Tryptophan + D-Glyceraldehyde 3-phosphate + H2O (R02722, EC 4.2.1.20). Catalysed by tryptophan synthase alpha chain: BFV63_12285; tryptophan synthase beta chain: BFV63_12280.

Glyoxylate cycle (module M00012, complete in this genome):
1. Acetyl-CoA + Oxaloacetate <=> Citrate. Citrate + CoA <=> Acetyl-CoA + H2O + Oxaloacetate (R00351, EC 2.3.3.1). Catalysed by citrate synthase: BFV63_06375.
2. Citrate <=> cis-Aconitate. Citrate <=> cis-Aconitate + H2O (R01325, EC 4.2.1.3). Catalysed by aconitate hydratase: BFV63_12200; aconitate hydratase 2 / 2-methylisocitrate dehydratase: BFV63_03790.
3. cis-Aconitate <=> Isocitrate. Isocitrate <=> cis-Aconitate + H2O (R01900, EC 4.2.1.3). Catalysed by aconitate hydratase: BFV63_12200; aconitate hydratase 2 / 2-methylisocitrate dehydratase: BFV63_03790.
4. Isocitrate <=> Glyoxylate. Isocitrate <=> Succinate + Glyoxylate (R00479, EC 4.1.3.1). Catalysed by isocitrate/methylisocitrate lyase: BFV63_01380.
5. Acetyl-CoA + Glyoxylate <=> (S)-Malate. (S)-Malate + CoA <=> Acetyl-CoA + H2O + Glyoxylate (R00472, EC 2.3.3.9). Catalysed by malate synthase: BFV63_01375.
6. (S)-Malate <=> Oxaloacetate. (S)-Malate + NAD+ <=> Oxaloacetate + NADH + H+ (R00342, EC 1.1.1.37). Catalysed by malate dehydrogenase: BFV63_19730.

Threonine biosynthesis, aspartate => homoserine => threonine (module M00018, complete in this genome):
1. L-Aspartate <=> 4-Phospho-L-aspartate. ATP + L-Aspartate <=> ADP + 4-Phospho-L-aspartate (R00480, EC 2.7.2.4). Catalysed by aspartate kinase: BFV63_01430; bifunctional aspartokinase / homoserine dehydrogenase 1: BFV63_03305; bifunctional aspartokinase / homoserine dehydrogenase 2: BFV63_21570.
2. 4-Phospho-L-aspartate <=> L-Aspartate 4-semialdehyde. L-Aspartate 4-semialdehyde + Orthophosphate + NADP+ <=> 4-Phospho-L-aspartate + NADPH + H+ (R02291, EC 1.2.1.11). Catalysed by aspartate-semialdehyde dehydrogenase: BFV63_20600.
3. L-Aspartate 4-semialdehyde <=> L-Homoserine. L-Homoserine + NAD+ <=> L-Aspartate 4-semialdehyde + NADH + H+ (R01773, EC 1.1.1.3). Catalysed by bifunctional aspartokinase / homoserine dehydrogenase 1: BFV63_03305; bifunctional aspartokinase / homoserine dehydrogenase 2: BFV63_21570. Alternatively: L-Homoserine + NADP+ <=> L-Aspartate 4-semialdehyde + NADPH + H+ (R01775, EC 1.1.1.3). Catalysed by bifunctional aspartokinase / homoserine dehydrogenase 1: BFV63_03305; bifunctional aspartokinase / homoserine dehydrogenase 2: BFV63_21570.
4. L-Homoserine <=> O-Phospho-L-homoserine. ATP + L-Homoserine <=> ADP + O-Phospho-L-homoserine (R01771, EC 2.7.1.39). Catalysed by homoserine kinase: BFV63_03310.
5. O-Phospho-L-homoserine <=> L-Threonine. O-Phospho-L-homoserine + H2O <=> L-Threonine + Orthophosphate (R01466, EC 4.2.3.1). Catalysed by threonine synthase: BFV63_03315.

Trehalose biosynthesis, D-glucose-1P => trehalose (module M00565, complete in this genome):
1. D-Glucose 1-phosphate <=> ADP-glucose. ATP + D-Glucose 1-phosphate <=> Diphosphate + ADP-glucose (R00948, EC 2.7.7.27). Catalysed by glucose-1-phosphate adenylyltransferase: BFV63_20585.
2. ADP-glucose <=> Amylose. ADP-glucose + Amylose <=> ADP + Amylose (R02421, EC 2.4.1.21). Catalysed by starch synthase: BFV63_20580.
3. Amylose <=> Starch (R02110, EC 2.4.1.18). Catalysed by 1,4-alpha-glucan branching enzyme: BFV63_20595.
4. Starch <=> Maltodextrin. Starch + n H2O <=> (n+1) Maltodextrin (R11261, EC 3.2.1.68). Catalysed by isoamylase: BFV63_11195.
5. Maltodextrin <=> 1-alpha-D-[(1->4)-alpha-D-Glucosyl](n-1)-alpha-D-glucopyranoside (R01824, EC 5.4.99.15). Catalysed by (1->4)-alpha-D-glucan 1-alpha-D-glucosylmutase: BFV63_11200.
6. 1-alpha-D-[(1->4)-alpha-D-Glucosyl](n-1)-alpha-D-glucopyranoside <=> alpha,alpha-Trehalose. 1-alpha-D-[(1->4)-alpha-D-Glucosyl](n-1)-alpha-D-glucopyranoside + H2O <=> alpha,alpha-Trehalose + Maltodextrin (R11256, EC 3.2.1.141). Catalysed by maltooligosyltrehalose trehalohydrolase: BFV63_11205.

Pantothenate biosynthesis, valine/L-aspartate => pantothenate (module M00119, complete in this genome):
1. L-Valine <=> 3-Methyl-2-oxobutanoic acid. Reaction R01214 (BFV63_21390), as in step 5 of module M00019.
